Histidine metabolism in Homo sapiens
Subsystem of ecModel_batch (SysBioChalmers/EnzymeConstrained_humanModels), a genome-scale metabolic model of Homo sapiens. It holds 147 reactions and 53 genes.

reaction | equation | compartment | EC | gene rule | PMID
(arm) | H2O + imidazole-4-acetaldehyde + NAD+ → pmet_HMR_8786 | mitochondria | - | ALDH2 or ALDH1B1 or ALDH7A1 | -
(No1) | 7.9365e-05 prot_P05091 [extracellular] + pmet_HMR_8786 [mitochondria] → 2 H+ [mitochondria] + imidazole-4-acetate [mitochondria] + NADH [mitochondria] | several | - | ALDH2 | -
(No2) | 7.9365e-05 prot_P30837 [extracellular] + pmet_HMR_8786 [mitochondria] → 2 H+ [mitochondria] + imidazole-4-acetate [mitochondria] + NADH [mitochondria] | several | - | ALDH1B1 | -
(No3) | 7.9365e-05 prot_P49419 [extracellular] + pmet_HMR_8786 [mitochondria] → 2 H+ [mitochondria] + imidazole-4-acetate [mitochondria] + NADH [mitochondria] | several | - | ALDH7A1 | -
Formation of Methyl-Histidine | histidine + SAM → H+ + SAH + 3-Methylhistidine | cytosol | 2.1.1.- | - | -
Formation of Methyl-Histidine (reversible) | H+ + SAH + 3-Methylhistidine → histidine + SAM | cytosol | 2.1.1.- | - | -
Formation of Homocarnosine | 4-aminobutyrate + ATP + histidine → AMP + H+ + PPi + Homocarnosine | cytosol | 6.3.2.11 | - | -
Formation of Homocarnosine (reversible) | AMP + H+ + PPi + Homocarnosine → 4-aminobutyrate + ATP + histidine | cytosol | 6.3.2.11 | - | -
(arm) | H+ + histidine → pmet_HMR_4428 | cytosol | - | DDC or HDC | -
(No1) | pmet_HMR_4428 [cytosol] + 0.00011201 prot_P20711 [extracellular] → CO2 [cytosol] + histamine [cytosol] | several | - | DDC | -
(No1) | histamine [cytosol] + SAM [cytosol] + 5.008e-05 prot_P50135 [extracellular] → H+ [cytosol] + N-methylhistamine [cytosol] + SAH [cytosol] | several | - | HNMT | -
(arm) | H2O + N-methylhistamine + O2 → pmet_HMR_4430 | cytosol | - | AOC1 or MAOB or AOC3 or AOC2 or MAOA | -
(No1) | 6.9444e-05 prot_P19801 [extracellular] + pmet_HMR_4430 [cytosol] → H+ [cytosol] + H2O2 [cytosol] + methylimidazole-acetaldehyde [cytosol] + NH3 [cytosol] | several | - | AOC1 | -
(arm) | H2O + methylimidazole-acetaldehyde + NAD+ → pmet_HMR_4431 | cytosol | - | ALDH3B1 or ALDH3A1 or ALDH3B2 or ALDH1A3 | -
(No1) | 6.132e-06 prot_P43353 [extracellular] + pmet_HMR_4431 [cytosol] → 2 H+ [cytosol] + methylimidazoleacetic acid [cytosol] + NADH [cytosol] | several | - | ALDH3B1 | -
(No2) | 6.132e-06 prot_P30838 [extracellular] + pmet_HMR_4431 [cytosol] → 2 H+ [cytosol] + methylimidazoleacetic acid [cytosol] + NADH [cytosol] | several | - | ALDH3A1 | -
(No3) | 6.132e-06 prot_P48448 [extracellular] + pmet_HMR_4431 [cytosol] → 2 H+ [cytosol] + methylimidazoleacetic acid [cytosol] + NADH [cytosol] | several | - | ALDH3B2 | -
(No4) | 6.132e-06 prot_P47895 [extracellular] + pmet_HMR_4431 [cytosol] → 2 H+ [cytosol] + methylimidazoleacetic acid [cytosol] + NADH [cytosol] | several | - | ALDH1A3 | -
(No2) | 5.144e-05 prot_P27338 [extracellular] + pmet_HMR_4430 [cytosol] → H+ [cytosol] + H2O2 [cytosol] + methylimidazole-acetaldehyde [cytosol] + NH3 [cytosol] | several | - | MAOB | -
(No3) | 2.5253e-06 prot_Q16853 [extracellular] + pmet_HMR_4430 [cytosol] → H+ [cytosol] + H2O2 [cytosol] + methylimidazole-acetaldehyde [cytosol] + NH3 [cytosol] | several | - | AOC3 | -
(No4) | 2.5253e-06 prot_O75106 [extracellular] + pmet_HMR_4430 [cytosol] → H+ [cytosol] + H2O2 [cytosol] + methylimidazole-acetaldehyde [cytosol] + NH3 [cytosol] | several | - | AOC2 | -
(No5) | 5.144e-05 prot_P21397 [extracellular] + pmet_HMR_4430 [cytosol] → H+ [cytosol] + H2O2 [cytosol] + methylimidazole-acetaldehyde [cytosol] + NH3 [cytosol] | several | - | MAOA | -
(arm) | H2O + histamine + O2 → pmet_HMR_8783 | cytosol | - | AOC1 or AOC3 or AOC2 | -
(No1) | 3.3307e-08 prot_P19801 [extracellular] + pmet_HMR_8783 [cytosol] → H+ [cytosol] + H2O2 [cytosol] + imidazole-4-acetaldehyde [cytosol] + NH3 [cytosol] | several | - | AOC1 | -
(arm) | H2O + imidazole-4-acetaldehyde + NAD+ → pmet_HMR_8784 | cytosol | - | ALDH3A2 or ALDH2 or ALDH1B1 or ALDH9A1 or ALDH7A1 | -
(No1) | 7.9365e-05 prot_P51648 [extracellular] + pmet_HMR_8784 [cytosol] → 2 H+ [cytosol] + imidazole-4-acetate [cytosol] + NADH [cytosol] | several | - | ALDH3A2 | -
(No2) | 7.9365e-05 prot_P05091 [extracellular] + pmet_HMR_8784 [cytosol] → 2 H+ [cytosol] + imidazole-4-acetate [cytosol] + NADH [cytosol] | several | - | ALDH2 | -
(No3) | 7.9365e-05 prot_P30837 [extracellular] + pmet_HMR_8784 [cytosol] → 2 H+ [cytosol] + imidazole-4-acetate [cytosol] + NADH [cytosol] | several | - | ALDH1B1 | -
(No4) | 7.9365e-05 prot_P49189 [extracellular] + pmet_HMR_8784 [cytosol] → 2 H+ [cytosol] + imidazole-4-acetate [cytosol] + NADH [cytosol] | several | - | ALDH9A1 | -
(No5) | 7.9365e-05 prot_P49419 [extracellular] + pmet_HMR_8784 [cytosol] → 2 H+ [cytosol] + imidazole-4-acetate [cytosol] + NADH [cytosol] | several | - | ALDH7A1 | -
(No2) | 2.5253e-06 prot_Q16853 [extracellular] + pmet_HMR_8783 [cytosol] → H+ [cytosol] + H2O2 [cytosol] + imidazole-4-acetaldehyde [cytosol] + NH3 [cytosol] | several | - | AOC3 | -
(No3) | 2.5253e-06 prot_O75106 [extracellular] + pmet_HMR_8783 [cytosol] → H+ [cytosol] + H2O2 [cytosol] + imidazole-4-acetaldehyde [cytosol] + NH3 [cytosol] | several | - | AOC2 | -
(No2) | pmet_HMR_4428 [cytosol] + 0.00016057 prot_P19113 [extracellular] → CO2 [cytosol] + histamine [cytosol] | several | - | HDC | -
(No1) | histidine [cytosol] + 1.0893e-06 prot_P42357 [extracellular] → H+ [cytosol] + NH3 [cytosol] + urocanate [cytosol] | several | - | HAL | -
(No1) | H2O [cytosol] + urocanate [cytosol] + 6.9502e-05 prot_Q96N76 [extracellular] → 4-imidazolone-5-propanoate [cytosol] | several | - | UROC1 | -
(No1) | 4-imidazolone-5-propanoate [cytosol] + H2O [cytosol] + 6.1728e-07 prot_Q96NU7 [extracellular] → H+ [cytosol] + N-formimino-L-glutamate [cytosol] | several | - | AMDHD1 | -
(reversible) (No1) | H+ [cytosol] + N-formimino-L-glutamate [cytosol] + THF [cytosol] + 0.014393 prot_O95954 [extracellular] → 5-formiminotetrahydrofolate [cytosol] + glutamate [cytosol] | several | - | FTCD | -
(No1) | 5-formiminotetrahydrofolate [cytosol] + glutamate [cytosol] + 0.014393 prot_O95954 [extracellular] → H+ [cytosol] + N-formimino-L-glutamate [cytosol] + THF [cytosol] | several | - | FTCD | -
(reversible) (arm) | glutamate + glycine + S-[2-carboxy-1-(1H-imidazol-4-yl)ethyl]-L-cysteine → pmet_HMR_5336_REV | cytosol | - | SIRT2 or SIRT6 or ACER3 or SIRT1 or SIRT5 or OARD1 or ACY3 or MACROD1 or NAAA or SIRT3 or NTAQ1 or NTAN1 or MACROD2 or SIRT7 | -
(reversible) (No1) | 1.6614e-07 prot_Q8IXJ6 [extracellular] + pmet_HMR_5336_REV [cytosol] → 2 H2O [cytosol] + S-[2-carboxy-1-(1H-imidazol-4-yl)ethyl]glutathione [cytosol] | several | - | SIRT2 | -
(arm) | 2 H2O + S-[2-carboxy-1-(1H-imidazol-4-yl)ethyl]glutathione → pmet_HMR_5336 | cytosol | - | SIRT2 or SIRT6 or ACER3 or SIRT1 or SIRT5 or OARD1 or ACY3 or MACROD1 or NAAA or SIRT3 or NTAQ1 or NTAN1 or MACROD2 or SIRT7 | -
(No1) | pmet_HMR_5336 [cytosol] + 1.6614e-07 prot_Q8IXJ6 [extracellular] → glutamate [cytosol] + glycine [cytosol] + S-[2-carboxy-1-(1H-imidazol-4-yl)ethyl]-L-cysteine [cytosol] | several | - | SIRT2 | -
(arm) | acetyl-CoA + S-[2-carboxy-1-(1H-imidazol-4-yl)ethyl]-L-cysteine → pmet_HMR_5338 | cytosol | - | ELOVL5 or ELOVL1 or ELOVL4 or ELOVL3 or ELOVL7 or ELOVL6 or ELOVL2 | -
(No1) | pmet_HMR_5338 [cytosol] + 7.215e-06 prot_Q9NYP7 [extracellular] → CoA [cytosol] + H+ [cytosol] + N-acetyl-S-[2-carboxy-1-(1H-imidazol-4-yl)ethyl]-L-cysteine [cytosol] | several | - | ELOVL5 | -
(arm) | H2O + N-acetyl-S-[2-carboxy-1-(1H-imidazol-4-yl)ethyl]-L-cysteine → pmet_HMR_5339 | cytosol | - | SIRT2 or SIRT6 or ACER3 or SIRT1 or SIRT5 or OARD1 or ACY3 or MACROD1 or NAAA or SIRT3 or NTAQ1 or NTAN1 or MACROD2 or SIRT7 | -
(No1) | 1.6614e-07 prot_Q8IXJ6 [extracellular] + pmet_HMR_5339 [cytosol] → acetate [cytosol] + S-[2-carboxy-1-(1H-imidazol-4-yl)ethyl]-L-cysteine [cytosol] | several | - | SIRT2 | -
(reversible) (arm) | acetate + S-[2-carboxy-1-(1H-imidazol-4-yl)ethyl]-L-cysteine → pmet_HMR_5339_REV | cytosol | - | SIRT2 or SIRT6 or ACER3 or SIRT1 or SIRT5 or OARD1 or ACY3 or MACROD1 or NAAA or SIRT3 or NTAQ1 or NTAN1 or MACROD2 or SIRT7 | -
(reversible) (No1) | 5.8603e-06 prot_Q8IXJ6 [extracellular] + pmet_HMR_5339_REV [cytosol] → H2O [cytosol] + N-acetyl-S-[2-carboxy-1-(1H-imidazol-4-yl)ethyl]-L-cysteine [cytosol] | several | - | SIRT2 | -
(reversible) (No2) | 5.8603e-06 prot_Q8N6T7 [extracellular] + pmet_HMR_5339_REV [cytosol] → H2O [cytosol] + N-acetyl-S-[2-carboxy-1-(1H-imidazol-4-yl)ethyl]-L-cysteine [cytosol] | several | - | SIRT6 | -
(reversible) (No3) | 5.8603e-06 prot_Q9NUN7 [extracellular] + pmet_HMR_5339_REV [cytosol] → H2O [cytosol] + N-acetyl-S-[2-carboxy-1-(1H-imidazol-4-yl)ethyl]-L-cysteine [cytosol] | several | - | ACER3 | -
(reversible) (No4) | 5.8603e-06 prot_Q96EB6 [extracellular] + pmet_HMR_5339_REV [cytosol] → H2O [cytosol] + N-acetyl-S-[2-carboxy-1-(1H-imidazol-4-yl)ethyl]-L-cysteine [cytosol] | several | - | SIRT1 | -
(reversible) (No5) | 5.8603e-06 prot_Q9NXA8 [extracellular] + pmet_HMR_5339_REV [cytosol] → H2O [cytosol] + N-acetyl-S-[2-carboxy-1-(1H-imidazol-4-yl)ethyl]-L-cysteine [cytosol] | several | - | SIRT5 | -
(reversible) (No6) | 5.8603e-06 prot_Q9Y530 [extracellular] + pmet_HMR_5339_REV [cytosol] → H2O [cytosol] + N-acetyl-S-[2-carboxy-1-(1H-imidazol-4-yl)ethyl]-L-cysteine [cytosol] | several | - | OARD1 | -
(reversible) (No7) | 9.1676e-05 prot_Q96HD9 [extracellular] + pmet_HMR_5339_REV [cytosol] → H2O [cytosol] + N-acetyl-S-[2-carboxy-1-(1H-imidazol-4-yl)ethyl]-L-cysteine [cytosol] | several | - | ACY3 | -
(reversible) (No8) | 5.8603e-06 prot_Q9BQ69 [extracellular] + pmet_HMR_5339_REV [cytosol] → H2O [cytosol] + N-acetyl-S-[2-carboxy-1-(1H-imidazol-4-yl)ethyl]-L-cysteine [cytosol] | several | - | MACROD1 | -
(reversible) (No9) | 5.8603e-06 prot_Q02083 [extracellular] + pmet_HMR_5339_REV [cytosol] → H2O [cytosol] + N-acetyl-S-[2-carboxy-1-(1H-imidazol-4-yl)ethyl]-L-cysteine [cytosol] | several | - | NAAA | -
(reversible) (No10) | 5.8603e-06 prot_Q9NTG7 [extracellular] + pmet_HMR_5339_REV [cytosol] → H2O [cytosol] + N-acetyl-S-[2-carboxy-1-(1H-imidazol-4-yl)ethyl]-L-cysteine [cytosol] | several | - | SIRT3 | -
(reversible) (No11) | 5.8603e-06 prot_Q96HA8 [extracellular] + pmet_HMR_5339_REV [cytosol] → H2O [cytosol] + N-acetyl-S-[2-carboxy-1-(1H-imidazol-4-yl)ethyl]-L-cysteine [cytosol] | several | - | NTAQ1 | -
(reversible) (No12) | 5.8603e-06 prot_Q96AB6 [extracellular] + pmet_HMR_5339_REV [cytosol] → H2O [cytosol] + N-acetyl-S-[2-carboxy-1-(1H-imidazol-4-yl)ethyl]-L-cysteine [cytosol] | several | - | NTAN1 | -
(reversible) (No13) | 5.8603e-06 prot_A1Z1Q3 [extracellular] + pmet_HMR_5339_REV [cytosol] → H2O [cytosol] + N-acetyl-S-[2-carboxy-1-(1H-imidazol-4-yl)ethyl]-L-cysteine [cytosol] | several | - | MACROD2 | -
(reversible) (No14) | 5.8603e-06 prot_Q9NRC8 [extracellular] + pmet_HMR_5339_REV [cytosol] → H2O [cytosol] + N-acetyl-S-[2-carboxy-1-(1H-imidazol-4-yl)ethyl]-L-cysteine [cytosol] | several | - | SIRT7 | -
(arm) | H2O + S-[2-carboxy-1-(1H-imidazol-4-yl)ethyl]-L-cysteine → pmet_HMR_5340 | cytosol | - | SIRT2 or SIRT6 or ACER3 or SIRT1 or SIRT5 or OARD1 or ACY3 or MACROD1 or NAAA or SIRT3 or NTAQ1 or NTAN1 or MACROD2 or SIRT7 | -
(No1) | 1.6614e-07 prot_Q8IXJ6 [extracellular] + pmet_HMR_5340 [cytosol] → NH4+ [cytosol] + S-[2-carboxy-1-(1H-imidazol-4-yl)ethyl]-3-thiolactate [cytosol] | several | - | SIRT2 | -
(No2) | 1.6614e-07 prot_Q8N6T7 [extracellular] + pmet_HMR_5340 [cytosol] → NH4+ [cytosol] + S-[2-carboxy-1-(1H-imidazol-4-yl)ethyl]-3-thiolactate [cytosol] | several | - | SIRT6 | -
(No3) | 1.6614e-07 prot_Q9NUN7 [extracellular] + pmet_HMR_5340 [cytosol] → NH4+ [cytosol] + S-[2-carboxy-1-(1H-imidazol-4-yl)ethyl]-3-thiolactate [cytosol] | several | - | ACER3 | -
(No4) | 1.6614e-07 prot_Q96EB6 [extracellular] + pmet_HMR_5340 [cytosol] → NH4+ [cytosol] + S-[2-carboxy-1-(1H-imidazol-4-yl)ethyl]-3-thiolactate [cytosol] | several | - | SIRT1 | -
(No5) | 1.6614e-07 prot_Q9NXA8 [extracellular] + pmet_HMR_5340 [cytosol] → NH4+ [cytosol] + S-[2-carboxy-1-(1H-imidazol-4-yl)ethyl]-3-thiolactate [cytosol] | several | - | SIRT5 | -
(No6) | 1.6614e-07 prot_Q9Y530 [extracellular] + pmet_HMR_5340 [cytosol] → NH4+ [cytosol] + S-[2-carboxy-1-(1H-imidazol-4-yl)ethyl]-3-thiolactate [cytosol] | several | - | OARD1 | -
(No7) | 9.1676e-05 prot_Q96HD9 [extracellular] + pmet_HMR_5340 [cytosol] → NH4+ [cytosol] + S-[2-carboxy-1-(1H-imidazol-4-yl)ethyl]-3-thiolactate [cytosol] | several | - | ACY3 | -
(No8) | 1.6614e-07 prot_Q9BQ69 [extracellular] + pmet_HMR_5340 [cytosol] → NH4+ [cytosol] + S-[2-carboxy-1-(1H-imidazol-4-yl)ethyl]-3-thiolactate [cytosol] | several | - | MACROD1 | -
(No9) | 1.6614e-07 prot_Q02083 [extracellular] + pmet_HMR_5340 [cytosol] → NH4+ [cytosol] + S-[2-carboxy-1-(1H-imidazol-4-yl)ethyl]-3-thiolactate [cytosol] | several | - | NAAA | -
(No10) | 1.6614e-07 prot_Q9NTG7 [extracellular] + pmet_HMR_5340 [cytosol] → NH4+ [cytosol] + S-[2-carboxy-1-(1H-imidazol-4-yl)ethyl]-3-thiolactate [cytosol] | several | - | SIRT3 | -
(No11) | 1.6614e-07 prot_Q96HA8 [extracellular] + pmet_HMR_5340 [cytosol] → NH4+ [cytosol] + S-[2-carboxy-1-(1H-imidazol-4-yl)ethyl]-3-thiolactate [cytosol] | several | - | NTAQ1 | -
(No12) | 1.6614e-07 prot_Q96AB6 [extracellular] + pmet_HMR_5340 [cytosol] → NH4+ [cytosol] + S-[2-carboxy-1-(1H-imidazol-4-yl)ethyl]-3-thiolactate [cytosol] | several | - | NTAN1 | -
(No13) | 1.6614e-07 prot_A1Z1Q3 [extracellular] + pmet_HMR_5340 [cytosol] → NH4+ [cytosol] + S-[2-carboxy-1-(1H-imidazol-4-yl)ethyl]-3-thiolactate [cytosol] | several | - | MACROD2 | -
(No14) | 1.6614e-07 prot_Q9NRC8 [extracellular] + pmet_HMR_5340 [cytosol] → NH4+ [cytosol] + S-[2-carboxy-1-(1H-imidazol-4-yl)ethyl]-3-thiolactate [cytosol] | several | - | SIRT7 | -
(No2) | 1.6614e-07 prot_Q8N6T7 [extracellular] + pmet_HMR_5339 [cytosol] → acetate [cytosol] + S-[2-carboxy-1-(1H-imidazol-4-yl)ethyl]-L-cysteine [cytosol] | several | - | SIRT6 | -
(No3) | 1.6614e-07 prot_Q9NUN7 [extracellular] + pmet_HMR_5339 [cytosol] → acetate [cytosol] + S-[2-carboxy-1-(1H-imidazol-4-yl)ethyl]-L-cysteine [cytosol] | several | - | ACER3 | -
(No4) | 1.6614e-07 prot_Q96EB6 [extracellular] + pmet_HMR_5339 [cytosol] → acetate [cytosol] + S-[2-carboxy-1-(1H-imidazol-4-yl)ethyl]-L-cysteine [cytosol] | several | - | SIRT1 | -
(No5) | 1.6614e-07 prot_Q9NXA8 [extracellular] + pmet_HMR_5339 [cytosol] → acetate [cytosol] + S-[2-carboxy-1-(1H-imidazol-4-yl)ethyl]-L-cysteine [cytosol] | several | - | SIRT5 | -
(No6) | 1.6614e-07 prot_Q9Y530 [extracellular] + pmet_HMR_5339 [cytosol] → acetate [cytosol] + S-[2-carboxy-1-(1H-imidazol-4-yl)ethyl]-L-cysteine [cytosol] | several | - | OARD1 | -
(No7) | 9.1676e-05 prot_Q96HD9 [extracellular] + pmet_HMR_5339 [cytosol] → acetate [cytosol] + S-[2-carboxy-1-(1H-imidazol-4-yl)ethyl]-L-cysteine [cytosol] | several | - | ACY3 | -
(No8) | 1.6614e-07 prot_Q9BQ69 [extracellular] + pmet_HMR_5339 [cytosol] → acetate [cytosol] + S-[2-carboxy-1-(1H-imidazol-4-yl)ethyl]-L-cysteine [cytosol] | several | - | MACROD1 | -
(No9) | 1.6614e-07 prot_Q02083 [extracellular] + pmet_HMR_5339 [cytosol] → acetate [cytosol] + S-[2-carboxy-1-(1H-imidazol-4-yl)ethyl]-L-cysteine [cytosol] | several | - | NAAA | -
(No10) | 1.6614e-07 prot_Q9NTG7 [extracellular] + pmet_HMR_5339 [cytosol] → acetate [cytosol] + S-[2-carboxy-1-(1H-imidazol-4-yl)ethyl]-L-cysteine [cytosol] | several | - | SIRT3 | -
(No11) | 1.6614e-07 prot_Q96HA8 [extracellular] + pmet_HMR_5339 [cytosol] → acetate [cytosol] + S-[2-carboxy-1-(1H-imidazol-4-yl)ethyl]-L-cysteine [cytosol] | several | - | NTAQ1 | -
(No12) | 1.6614e-07 prot_Q96AB6 [extracellular] + pmet_HMR_5339 [cytosol] → acetate [cytosol] + S-[2-carboxy-1-(1H-imidazol-4-yl)ethyl]-L-cysteine [cytosol] | several | - | NTAN1 | -
(No13) | 1.6614e-07 prot_A1Z1Q3 [extracellular] + pmet_HMR_5339 [cytosol] → acetate [cytosol] + S-[2-carboxy-1-(1H-imidazol-4-yl)ethyl]-L-cysteine [cytosol] | several | - | MACROD2 | -
(No14) | 1.6614e-07 prot_Q9NRC8 [extracellular] + pmet_HMR_5339 [cytosol] → acetate [cytosol] + S-[2-carboxy-1-(1H-imidazol-4-yl)ethyl]-L-cysteine [cytosol] | several | - | SIRT7 | -
(No2) | pmet_HMR_5338 [cytosol] + 7.215e-06 prot_Q9BW60 [extracellular] → CoA [cytosol] + H+ [cytosol] + N-acetyl-S-[2-carboxy-1-(1H-imidazol-4-yl)ethyl]-L-cysteine [cytosol] | several | - | ELOVL1 | -
(No3) | pmet_HMR_5338 [cytosol] + 7.215e-06 prot_Q9GZR5 [extracellular] → CoA [cytosol] + H+ [cytosol] + N-acetyl-S-[2-carboxy-1-(1H-imidazol-4-yl)ethyl]-L-cysteine [cytosol] | several | - | ELOVL4 | -
(No4) | pmet_HMR_5338 [cytosol] + 7.215e-06 prot_Q9HB03 [extracellular] → CoA [cytosol] + H+ [cytosol] + N-acetyl-S-[2-carboxy-1-(1H-imidazol-4-yl)ethyl]-L-cysteine [cytosol] | several | - | ELOVL3 | -
(No5) | pmet_HMR_5338 [cytosol] + 7.215e-06 prot_A1L3X0 [extracellular] → CoA [cytosol] + H+ [cytosol] + N-acetyl-S-[2-carboxy-1-(1H-imidazol-4-yl)ethyl]-L-cysteine [cytosol] | several | - | ELOVL7 | -
(No6) | pmet_HMR_5338 [cytosol] + 7.215e-06 prot_Q9H5J4 [extracellular] → CoA [cytosol] + H+ [cytosol] + N-acetyl-S-[2-carboxy-1-(1H-imidazol-4-yl)ethyl]-L-cysteine [cytosol] | several | - | ELOVL6 | -
(No7) | pmet_HMR_5338 [cytosol] + 7.215e-06 prot_Q9NXB9 [extracellular] → CoA [cytosol] + H+ [cytosol] + N-acetyl-S-[2-carboxy-1-(1H-imidazol-4-yl)ethyl]-L-cysteine [cytosol] | several | - | ELOVL2 | -
(No2) | pmet_HMR_5336 [cytosol] + 1.6614e-07 prot_Q8N6T7 [extracellular] → glutamate [cytosol] + glycine [cytosol] + S-[2-carboxy-1-(1H-imidazol-4-yl)ethyl]-L-cysteine [cytosol] | several | - | SIRT6 | -
(No3) | pmet_HMR_5336 [cytosol] + 1.6614e-07 prot_Q9NUN7 [extracellular] → glutamate [cytosol] + glycine [cytosol] + S-[2-carboxy-1-(1H-imidazol-4-yl)ethyl]-L-cysteine [cytosol] | several | - | ACER3 | -
(No4) | pmet_HMR_5336 [cytosol] + 1.6614e-07 prot_Q96EB6 [extracellular] → glutamate [cytosol] + glycine [cytosol] + S-[2-carboxy-1-(1H-imidazol-4-yl)ethyl]-L-cysteine [cytosol] | several | - | SIRT1 | -
(No5) | pmet_HMR_5336 [cytosol] + 1.6614e-07 prot_Q9NXA8 [extracellular] → glutamate [cytosol] + glycine [cytosol] + S-[2-carboxy-1-(1H-imidazol-4-yl)ethyl]-L-cysteine [cytosol] | several | - | SIRT5 | -
(No6) | pmet_HMR_5336 [cytosol] + 1.6614e-07 prot_Q9Y530 [extracellular] → glutamate [cytosol] + glycine [cytosol] + S-[2-carboxy-1-(1H-imidazol-4-yl)ethyl]-L-cysteine [cytosol] | several | - | OARD1 | -
(No7) | 9.1676e-05 prot_Q96HD9 [extracellular] + pmet_HMR_5336 [cytosol] → glutamate [cytosol] + glycine [cytosol] + S-[2-carboxy-1-(1H-imidazol-4-yl)ethyl]-L-cysteine [cytosol] | several | - | ACY3 | -
(No8) | pmet_HMR_5336 [cytosol] + 1.6614e-07 prot_Q9BQ69 [extracellular] → glutamate [cytosol] + glycine [cytosol] + S-[2-carboxy-1-(1H-imidazol-4-yl)ethyl]-L-cysteine [cytosol] | several | - | MACROD1 | -
(No9) | pmet_HMR_5336 [cytosol] + 1.6614e-07 prot_Q02083 [extracellular] → glutamate [cytosol] + glycine [cytosol] + S-[2-carboxy-1-(1H-imidazol-4-yl)ethyl]-L-cysteine [cytosol] | several | - | NAAA | -
(No10) | pmet_HMR_5336 [cytosol] + 1.6614e-07 prot_Q9NTG7 [extracellular] → glutamate [cytosol] + glycine [cytosol] + S-[2-carboxy-1-(1H-imidazol-4-yl)ethyl]-L-cysteine [cytosol] | several | - | SIRT3 | -
(No11) | pmet_HMR_5336 [cytosol] + 1.6614e-07 prot_Q96HA8 [extracellular] → glutamate [cytosol] + glycine [cytosol] + S-[2-carboxy-1-(1H-imidazol-4-yl)ethyl]-L-cysteine [cytosol] | several | - | NTAQ1 | -
(No12) | pmet_HMR_5336 [cytosol] + 1.6614e-07 prot_Q96AB6 [extracellular] → glutamate [cytosol] + glycine [cytosol] + S-[2-carboxy-1-(1H-imidazol-4-yl)ethyl]-L-cysteine [cytosol] | several | - | NTAN1 | -
(No13) | pmet_HMR_5336 [cytosol] + 1.6614e-07 prot_A1Z1Q3 [extracellular] → glutamate [cytosol] + glycine [cytosol] + S-[2-carboxy-1-(1H-imidazol-4-yl)ethyl]-L-cysteine [cytosol] | several | - | MACROD2 | -
(No14) | pmet_HMR_5336 [cytosol] + 1.6614e-07 prot_Q9NRC8 [extracellular] → glutamate [cytosol] + glycine [cytosol] + S-[2-carboxy-1-(1H-imidazol-4-yl)ethyl]-L-cysteine [cytosol] | several | - | SIRT7 | -
(reversible) (arm) | S-[2-carboxy-1-(1H-imidazol-4-yl)ethyl]glutathione → pmet_HMR_5337_REV | cytosol | - | COX10 or ARID4B or DHDDS or UBIAD1 or TYW2 | -
(reversible) (No1) | 2.8935e-08 prot_Q12887 [extracellular] + pmet_HMR_5337_REV [cytosol] → GSH [cytosol] + urocanate [cytosol] | several | - | COX10 | -
(arm) | GSH + urocanate → pmet_HMR_5337 | cytosol | - | COX10 or ARID4B or DHDDS or UBIAD1 or TYW2 | -
(No1) | pmet_HMR_5337 [cytosol] + 2.0276e-07 prot_Q12887 [extracellular] → S-[2-carboxy-1-(1H-imidazol-4-yl)ethyl]glutathione [cytosol] | several | - | COX10 | -
(No2) | pmet_HMR_5337 [cytosol] + 2.0276e-07 prot_Q4LE39 [extracellular] → S-[2-carboxy-1-(1H-imidazol-4-yl)ethyl]glutathione [cytosol] | several | - | ARID4B | -
(No3) | pmet_HMR_5337 [cytosol] + 2.0276e-07 prot_Q86SQ9 [extracellular] → S-[2-carboxy-1-(1H-imidazol-4-yl)ethyl]glutathione [cytosol] | several | - | DHDDS | -
(No4) | pmet_HMR_5337 [cytosol] + 2.0276e-07 prot_Q9Y5Z9 [extracellular] → S-[2-carboxy-1-(1H-imidazol-4-yl)ethyl]glutathione [cytosol] | several | - | UBIAD1 | -
(No5) | pmet_HMR_5337 [cytosol] + 2.0276e-07 prot_Q53H54 [extracellular] → S-[2-carboxy-1-(1H-imidazol-4-yl)ethyl]glutathione [cytosol] | several | - | TYW2 | -
(reversible) (No2) | 2.8935e-08 prot_Q4LE39 [extracellular] + pmet_HMR_5337_REV [cytosol] → GSH [cytosol] + urocanate [cytosol] | several | - | ARID4B | -
(reversible) (No3) | 2.8935e-08 prot_Q86SQ9 [extracellular] + pmet_HMR_5337_REV [cytosol] → GSH [cytosol] + urocanate [cytosol] | several | - | DHDDS | -
(reversible) (No4) | 2.8935e-08 prot_Q9Y5Z9 [extracellular] + pmet_HMR_5337_REV [cytosol] → GSH [cytosol] + urocanate [cytosol] | several | - | UBIAD1 | -
(reversible) (No5) | 2.8935e-08 prot_Q53H54 [extracellular] + pmet_HMR_5337_REV [cytosol] → GSH [cytosol] + urocanate [cytosol] | several | - | TYW2 | -
(reversible) (No2) | 1.6614e-07 prot_Q8N6T7 [extracellular] + pmet_HMR_5336_REV [cytosol] → 2 H2O [cytosol] + S-[2-carboxy-1-(1H-imidazol-4-yl)ethyl]glutathione [cytosol] | several | - | SIRT6 | -
(reversible) (No3) | 1.6614e-07 prot_Q9NUN7 [extracellular] + pmet_HMR_5336_REV [cytosol] → 2 H2O [cytosol] + S-[2-carboxy-1-(1H-imidazol-4-yl)ethyl]glutathione [cytosol] | several | - | ACER3 | -
(reversible) (No4) | 1.6614e-07 prot_Q96EB6 [extracellular] + pmet_HMR_5336_REV [cytosol] → 2 H2O [cytosol] + S-[2-carboxy-1-(1H-imidazol-4-yl)ethyl]glutathione [cytosol] | several | - | SIRT1 | -
(reversible) (No5) | 1.6614e-07 prot_Q9NXA8 [extracellular] + pmet_HMR_5336_REV [cytosol] → 2 H2O [cytosol] + S-[2-carboxy-1-(1H-imidazol-4-yl)ethyl]glutathione [cytosol] | several | - | SIRT5 | -
(reversible) (No6) | 1.6614e-07 prot_Q9Y530 [extracellular] + pmet_HMR_5336_REV [cytosol] → 2 H2O [cytosol] + S-[2-carboxy-1-(1H-imidazol-4-yl)ethyl]glutathione [cytosol] | several | - | OARD1 | -
(reversible) (No7) | 9.1676e-05 prot_Q96HD9 [extracellular] + pmet_HMR_5336_REV [cytosol] → 2 H2O [cytosol] + S-[2-carboxy-1-(1H-imidazol-4-yl)ethyl]glutathione [cytosol] | several | - | ACY3 | -
(reversible) (No8) | 1.6614e-07 prot_Q9BQ69 [extracellular] + pmet_HMR_5336_REV [cytosol] → 2 H2O [cytosol] + S-[2-carboxy-1-(1H-imidazol-4-yl)ethyl]glutathione [cytosol] | several | - | MACROD1 | -
(reversible) (No9) | 1.6614e-07 prot_Q02083 [extracellular] + pmet_HMR_5336_REV [cytosol] → 2 H2O [cytosol] + S-[2-carboxy-1-(1H-imidazol-4-yl)ethyl]glutathione [cytosol] | several | - | NAAA | -
(reversible) (No10) | 1.6614e-07 prot_Q9NTG7 [extracellular] + pmet_HMR_5336_REV [cytosol] → 2 H2O [cytosol] + S-[2-carboxy-1-(1H-imidazol-4-yl)ethyl]glutathione [cytosol] | several | - | SIRT3 | -
(reversible) (No11) | 1.6614e-07 prot_Q96HA8 [extracellular] + pmet_HMR_5336_REV [cytosol] → 2 H2O [cytosol] + S-[2-carboxy-1-(1H-imidazol-4-yl)ethyl]glutathione [cytosol] | several | - | NTAQ1 | -
(reversible) (No12) | 1.6614e-07 prot_Q96AB6 [extracellular] + pmet_HMR_5336_REV [cytosol] → 2 H2O [cytosol] + S-[2-carboxy-1-(1H-imidazol-4-yl)ethyl]glutathione [cytosol] | several | - | NTAN1 | -
(reversible) (No13) | 1.6614e-07 prot_A1Z1Q3 [extracellular] + pmet_HMR_5336_REV [cytosol] → 2 H2O [cytosol] + S-[2-carboxy-1-(1H-imidazol-4-yl)ethyl]glutathione [cytosol] | several | - | MACROD2 | -
(reversible) (No14) | 1.6614e-07 prot_Q9NRC8 [extracellular] + pmet_HMR_5336_REV [cytosol] → 2 H2O [cytosol] + S-[2-carboxy-1-(1H-imidazol-4-yl)ethyl]glutathione [cytosol] | several | - | SIRT7 | -
(arm) | acetylcarnosine + CoA + H+ → pmet_HMR_4426 | cytosol | - | NAA10 or NAA60 or NAA30 or NAA11 or NAA15 or NAA20 | -
(No1) | pmet_HMR_4426 [cytosol] + 9.2593e-05 prot_P41227 [extracellular] → acetyl-CoA [cytosol] + carnosine [cytosol] | several | - | NAA10 | -
(reversible) (arm) | acetyl-CoA + carnosine → pmet_HMR_4426_REV | cytosol | - | NAA10 or NAA60 or NAA30 or NAA11 or NAA15 or NAA20 | -
(reversible) (No1) | 9.2593e-05 prot_P41227 [extracellular] + pmet_HMR_4426_REV [cytosol] → acetylcarnosine [cytosol] + CoA [cytosol] + H+ [cytosol] | several | - | NAA10 | -
(reversible) (No2) | 7.215e-06 prot_Q9H7X0 [extracellular] + pmet_HMR_4426_REV [cytosol] → acetylcarnosine [cytosol] + CoA [cytosol] + H+ [cytosol] | several | - | NAA60 | -
(reversible) (No3) | 7.215e-06 prot_Q147X3 [extracellular] + pmet_HMR_4426_REV [cytosol] → acetylcarnosine [cytosol] + CoA [cytosol] + H+ [cytosol] | several | - | NAA30 | -
(reversible) (No4) | 9.2593e-05 prot_Q9BSU3 [extracellular] + pmet_HMR_4426_REV [cytosol] → acetylcarnosine [cytosol] + CoA [cytosol] + H+ [cytosol] | several | - | NAA11 | -
(reversible) (No5) | 7.215e-06 prot_Q9BXJ9 [extracellular] + pmet_HMR_4426_REV [cytosol] → acetylcarnosine [cytosol] + CoA [cytosol] + H+ [cytosol] | several | - | NAA15 | -
(reversible) (No6) | 0.0015432 prot_P61599 [extracellular] + pmet_HMR_4426_REV [cytosol] → acetylcarnosine [cytosol] + CoA [cytosol] + H+ [cytosol] | several | - | NAA20 | -
(No2) | pmet_HMR_4426 [cytosol] + 6.4901e-05 prot_Q9H7X0 [extracellular] → acetyl-CoA [cytosol] + carnosine [cytosol] | several | - | NAA60 | -
(No3) | pmet_HMR_4426 [cytosol] + 9.4162e-06 prot_Q147X3 [extracellular] → acetyl-CoA [cytosol] + carnosine [cytosol] | several | - | NAA30 | -
(No4) | pmet_HMR_4426 [cytosol] + 9.2593e-05 prot_Q9BSU3 [extracellular] → acetyl-CoA [cytosol] + carnosine [cytosol] | several | - | NAA11 | -
(No5) | pmet_HMR_4426 [cytosol] + 6.4901e-05 prot_Q9BXJ9 [extracellular] → acetyl-CoA [cytosol] + carnosine [cytosol] | several | - | NAA15 | -
(No6) | pmet_HMR_4426 [cytosol] + 0.0015432 prot_P61599 [extracellular] → acetyl-CoA [cytosol] + carnosine [cytosol] | several | - | NAA20 | -

Genes: NAA10, NAA60, NAA30, NAA11, NAA15, NAA20, DDC, HDC, HNMT, AOC1, MAOB, AOC3, AOC2, MAOA, ALDH3B1, ALDH3A1, ALDH3B2, ALDH1A3, HAL, FTCD, AMDHD1, UROC1, SIRT2, SIRT6, ACER3, SIRT1, SIRT5, OARD1, ACY3, MACROD1, NAAA, SIRT3, NTAQ1, NTAN1, MACROD2, SIRT7, COX10, ARID4B, DHDDS, UBIAD1, TYW2, ELOVL5, ELOVL1, ELOVL4, ELOVL3, ELOVL7, ELOVL6, ELOVL2, ALDH3A2, ALDH2, ALDH1B1, ALDH9A1, ALDH7A1